modelPtHT (jdtibochab/sensitivityAnalysis): Fatty acid biosynthesis (part 2 of 4)
Organism: Phaeodactylum tricornutum CCAP 1055/1
439 reactions and 26 genes.

127. Phospholipase D (20:5(5Z,8Z,11Z,14Z,17Z)/22:6(4Z,7Z,10Z,13Z,16Z,19Z)) (phosphatidylcholine)
   H2O + Phosphatidylcholine(20:5(5Z,8Z,11Z,14Z,17Z)/22:6(4Z,7Z,10Z,13Z,16Z,19Z)) -> H+ + 1-5,8,11,14,17-eicosapentaenoyl-2-4,7,10,13,16,19-docosahexaenoyl-sn-glycerol-3-phosphate + Choline  (cytosol)
   Genes: PHATRDRAFT_12431 or PHATRDRAFT_46400

128. Phospholipase A2 (20:5(5Z,8Z,11Z,14Z,17Z)/22:6(4Z,7Z,10Z,13Z,16Z,19Z)) (PA)
   H2O + 1-5,8,11,14,17-eicosapentaenoyl-2-4,7,10,13,16,19-docosahexaenoyl-sn-glycerol-3-phosphate -> H+ + Cervonic acid, C22:6 n-3 + 1-(5Z,8Z,11Z,14Z,17Z)-Eicosapentaenoyl-sn-glycerol-3-phosphate  (cytosol)
   Genes: PHATRDRAFT_45660 or PHATRDRAFT_45518 or PHATRDRAFT_46570 or PHATRDRAFT_49142

129. Fatty-acid--CoA ligase
   ATP + CoA + Cervonic acid, C22:6 n-3 -> Diphosphate + AMP + Cervonyl coenzyme A  (cytosol)
   Genes: PHATRDRAFT_12420 or ACS4 [PHATRDRAFT_45510]

130. Phospholipase D (22:6(4Z,7Z,10Z,13Z,16Z,19Z)/14:0) (phosphatidylcholine)
   H2O + Phosphatidylcholine(22:6(4Z,7Z,10Z,13Z,16Z,19Z)/14:0) -> H+ + 1-4,7,10,13,16,19-docosahexaenoyl-2-tetradecanoyl-sn-glycerol-3-phosphate + Choline  (cytosol)
   Genes: PHATRDRAFT_12431 or PHATRDRAFT_46400

131. Phospholipase D (22:6(4Z,7Z,10Z,13Z,16Z,19Z)/16:0) (phosphatidylcholine)
   H2O + Phosphatidylcholine(22:6(4Z,7Z,10Z,13Z,16Z,19Z)/16:0) -> H+ + 1-4,7,10,13,16,19-docosahexaenoyl-2-hexadecanoyl-sn-glycerol-3-phosphate + Choline  (cytosol)
   Genes: PHATRDRAFT_12431 or PHATRDRAFT_46400

132. Phospholipase D (22:6(4Z,7Z,10Z,13Z,16Z,19Z)/16:1(9Z)) (phosphatidylcholine)
   H2O + Phosphatidylcholine(22:6(4Z,7Z,10Z,13Z,16Z,19Z)/16:1(9Z)) -> H+ + 1-4,7,10,13,16,19-docosahexaenoyl-2-9-hexadecenoyl-sn-glycerol-3-phosphate + Choline  (cytosol)
   Genes: PHATRDRAFT_12431 or PHATRDRAFT_46400

133. Phospholipase D (22:6(4Z,7Z,10Z,13Z,16Z,19Z)/18:0) (phosphatidylcholine)
   H2O + Phosphatidylcholine(22:6(4Z,7Z,10Z,13Z,16Z,19Z)/18:0) -> H+ + 1-4,7,10,13,16,19-docosahexaenoyl-2-octadecanoyl-sn-glycerol-3-phosphate + Choline  (cytosol)
   Genes: PHATRDRAFT_12431 or PHATRDRAFT_46400

134. Phospholipase D (22:6(4Z,7Z,10Z,13Z,16Z,19Z)/18:1(9Z)) (phosphatidylcholine)
   H2O + Phosphatidylcholine(22:6(4Z,7Z,10Z,13Z,16Z,19Z)/18:1(9Z)) -> H+ + 1-4,7,10,13,16,19-docosahexaenoyl-2-9-octadecenoyl-sn-glycerol-3-phosphate + Choline  (cytosol)
   Genes: PHATRDRAFT_12431 or PHATRDRAFT_46400

135. Phospholipase D (22:6(4Z,7Z,10Z,13Z,16Z,19Z)/20:5(5Z,8Z,11Z,14Z,17Z)) (phosphatidylcholine)
   H2O + Phosphatidylcholine(22:6(4Z,7Z,10Z,13Z,16Z,19Z)/20:5(5Z,8Z,11Z,14Z,17Z)) -> H+ + 1-4,7,10,13,16,19-docosahexaenoyl-2-5,8,11,14,17-eicosapentaenoyl-sn-glycerol-3-phosphate + Choline  (cytosol)
   Genes: PHATRDRAFT_12431 or PHATRDRAFT_46400

136. Phospholipase D (22:6(4Z,7Z,10Z,13Z,16Z,19Z)/22:6(4Z,7Z,10Z,13Z,16Z,19Z)) (phosphatidylcholine)
   H2O + Phosphatidylcholine(22:6(4Z,7Z,10Z,13Z,16Z,19Z)/22:6(4Z,7Z,10Z,13Z,16Z,19Z)) -> H+ + 1-4,7,10,13,16,19-docosahexaenoyl-2-4,7,10,13,16,19-docosahexaenoyl-sn-glycerol-3-phosphate + Choline  (cytosol)
   Genes: PHATRDRAFT_12431 or PHATRDRAFT_46400

137. Phospholipase D (14:0/18:2(9Z,12Z)) (phosphatidylcholine)
   H2O + Phosphatidylcholine(14:0/18:2(9Z,12Z)) -> H+ + Choline + 1-tetradecanoyl-2-9,12-octadecadienoyl-sn-glycerol-3-phosphate  (cytosol)
   Genes: PHATRDRAFT_12431 or PHATRDRAFT_46400

138. Phospholipase D (16:0/18:2(9Z,12Z)) (phosphatidylcholine)
   H2O + Phosphatidylcholine(16:0/18:2(9Z,12Z)) -> H+ + Choline + 1-hexadecanoyl-2-9,12-octadecadienoyl-sn-glycerol-3-phosphate  (cytosol)
   Genes: PHATRDRAFT_12431 or PHATRDRAFT_46400

139. Phospholipase D (16:1(9Z)/18:2(9Z,12Z)) (phosphatidylcholine)
   H2O + Phosphatidylcholine(16:1(9Z)/18:2(9Z,12Z)) -> H+ + Choline + 1-9-hexadecenoyl-2-9,12-octadecadienoyl-sn-glycerol-3-phosphate  (cytosol)
   Genes: PHATRDRAFT_12431 or PHATRDRAFT_46400

140. Phospholipase D (18:0/18:2(9Z,12Z)) (phosphatidylcholine)
   H2O + Phosphatidylcholine(18:0/18:2(9Z,12Z)) -> H+ + Choline + 1-octadecanoyl-2-9,12-octadecadienoyl-sn-glycerol-3-phosphate  (cytosol)
   Genes: PHATRDRAFT_12431 or PHATRDRAFT_46400

141. Phospholipase D (18:2(9Z,12Z)/14:0) (phosphatidylcholine)
   H2O + Phosphatidylcholine(18:2(9Z,12Z)/14:0) -> H+ + Choline + 1-9,12-octadecadienoyl-2-tetradecanoyl-sn-glycerol-3-phosphate  (cytosol)
   Genes: PHATRDRAFT_12431 or PHATRDRAFT_46400

142. Phospholipase D (18:2(9Z,12Z)/16:0) (phosphatidylcholine)
   H2O + Phosphatidylcholine(18:2(9Z,12Z)/16:0) -> H+ + Choline + 1-9,12-octadecadienoyl-2-hexadecanoyl-sn-glycerol-3-phosphate  (cytosol)
   Genes: PHATRDRAFT_12431 or PHATRDRAFT_46400

143. Phospholipase D (18:2(9Z,12Z)/16:1(9Z)) (phosphatidylcholine)
   H2O + Phosphatidylcholine(18:2(9Z,12Z)/16:1(9Z)) -> H+ + Choline + 1-9,12-octadecadienoyl-2-9-hexadecenoyl-sn-glycerol-3-phosphate  (cytosol)
   Genes: PHATRDRAFT_12431 or PHATRDRAFT_46400

144. Phospholipase D (18:2(9Z,12Z)/18:0) (phosphatidylcholine)
   H2O + Phosphatidylcholine(18:2(9Z,12Z)/18:0) -> H+ + Choline + 1-9,12-octadecadienoyl-2-octadecanoyl-sn-glycerol-3-phosphate  (cytosol)
   Genes: PHATRDRAFT_12431 or PHATRDRAFT_46400

145. Phospholipase D (18:2(9Z,12Z)/18:1(9Z)) (phosphatidylcholine)
   H2O + Phosphatidylcholine(18:2(9Z,12Z)/18:1(9Z)) -> H+ + Choline + 1-9,12-octadecadienoyl-2-9-octadecenoyl-sn-glycerol-3-phosphate  (cytosol)
   Genes: PHATRDRAFT_12431 or PHATRDRAFT_46400

146. Phospholipase D (18:2(9Z,12Z)/18:2(9Z,12Z) (phosphatidylcholine)
   H2O + Phosphatidylcholine(18:2(9Z,12Z)/18:2(9Z,12Z)) -> H+ + Choline + 1,2-dioctadec-9-12-dienoyl-sn-glycerol 3-phosphate  (cytosol)
   Genes: PHATRDRAFT_12431 or PHATRDRAFT_46400

147. Phospholipase D (18:1(9Z)/18:2(9Z,12Z)) (phosphatidylcholine)
   H2O + Phosphatidylcholine(18:1(9Z)/18:2(9Z,12Z)) -> H+ + Choline + 1-9-octadecenoyl-2-9,12-octadecadienoyl-sn-glycerol-3-phosphate  (cytosol)
   Genes: PHATRDRAFT_12431 or PHATRDRAFT_46400

148. Phospholipase D (18:2(9Z,12Z)/20:5(5Z,8Z,11Z,14Z,17Z)) (phosphatidylcholine)
   H2O + Phosphatidylcholine(18:2(9Z,12Z)/20:5(5Z,8Z,11Z,14Z,17Z)) -> H+ + Choline + 1-9,12-octadecadienoyl-2-5,8,11,14,17-eicosapentaenoyl-sn-glycerol-3-phosphate  (cytosol)
   Genes: PHATRDRAFT_12431 or PHATRDRAFT_46400

149. Phospholipase D (18:2(9Z,12Z)/22:6(4Z,7Z,10Z,13Z,16Z,19Z)) (phosphatidylcholine)
   H2O + Phosphatidylcholine(18:2(9Z,12Z)/22:6(4Z,7Z,10Z,13Z,16Z,19Z)) -> H+ + Choline + 1-9,12-octadecadienoyl-2-4,7,10,13,16,19-docosahexaenoyl-sn-glycerol-3-phosphate  (cytosol)
   Genes: PHATRDRAFT_12431 or PHATRDRAFT_46400

150. Phospholipase D (20:5(5Z,8Z,11Z,14Z,17Z)/18:2(9Z,12Z)) (phosphatidylcholine)
   H2O + Phosphatidylcholine(20:5(5Z,8Z,11Z,14Z,17Z)/18:2(9Z,12Z)) -> H+ + Choline + 1-5,8,11,14,17-eicosapentaenoyl-2-9,12-octadecadienoyl-sn-glycerol-3-phosphate  (cytosol)
   Genes: PHATRDRAFT_12431 or PHATRDRAFT_46400

151. Phospholipase A2 (20:5(5Z,8Z,11Z,14Z,17Z)/18:2(9Z,12Z)) (PA)
   H2O + 1-5,8,11,14,17-eicosapentaenoyl-2-9,12-octadecadienoyl-sn-glycerol-3-phosphate -> H+ + Linoleic acid (all cis C18:2) n-6 + 1-(5Z,8Z,11Z,14Z,17Z)-Eicosapentaenoyl-sn-glycerol-3-phosphate  (cytosol)
   Genes: PHATRDRAFT_45660 or PHATRDRAFT_45518 or PHATRDRAFT_46570 or PHATRDRAFT_49142

152. Linoleic acid:CoA ligase (AMP-forming), EC 6.2.1.3
   ATP + CoA + Linoleic acid (all cis C18:2) n-6 -> Diphosphate + AMP + Linoleic coenzyme A  (cytosol)
   Genes: PHATRDRAFT_12420 or ACS4 [PHATRDRAFT_45510]

153. Phospholipase D (22:6(4Z,7Z,10Z,13Z,16Z,19Z)/18:2(9Z,12Z)) (phosphatidylcholine)
   H2O + Phosphatidylcholine(22:6(4Z,7Z,10Z,13Z,16Z,19Z)/18:2(9Z,12Z)) -> H+ + Choline + 1-4,7,10,13,16,19-docosahexaenoyl-2-9,12-octadecadienoyl-sn-glycerol-3-phosphate  (cytosol)
   Genes: PHATRDRAFT_12431 or PHATRDRAFT_46400

154. Phospholipase D (14:0/18:3(6Z,9Z,12Z)) (phosphatidylcholine)
   H2O + Phosphatidylcholine(14:0/18:3(6Z,9Z,12Z)) -> H+ + Choline + 1-tetradecanoyl-2-6,9,12-octadecatrienoyl-sn-glycerol-3-phosphate  (cytosol)
   Genes: PHATRDRAFT_12431 or PHATRDRAFT_46400

155. Phospholipase D (16:0/18:3(6Z,9Z,12Z)) (phosphatidylcholine)
   H2O + Phosphatidylcholine(16:0/18:3(6Z,9Z,12Z)) -> H+ + Choline + 1-hexadecanoyl-2-6,9,12-octadecatrienoyl-sn-glycerol-3-phosphate  (cytosol)
   Genes: PHATRDRAFT_12431 or PHATRDRAFT_46400

156. Phospholipase D (16:1(9Z)/18:3(6Z,9Z,12Z)) (phosphatidylcholine)
   H2O + Phosphatidylcholine(16:1(9Z)/18:3(6Z,9Z,12Z)) -> H+ + Choline + 1-9-hexadecenoyl-2-6,9,12-octadecatrienoyl-sn-glycerol-3-phosphate  (cytosol)
   Genes: PHATRDRAFT_12431 or PHATRDRAFT_46400

157. Phospholipase D (18:0/18:3(6Z,9Z,12Z)) (phosphatidylcholine)
   H2O + Phosphatidylcholine(18:0/18:3(6Z,9Z,12Z)) -> H+ + Choline + 1-octadecanoyl-2-6,9,12-octadecatrienoyl-sn-glycerol-3-phosphate  (cytosol)
   Genes: PHATRDRAFT_12431 or PHATRDRAFT_46400

158. Phospholipase D (18:2(9Z,12Z)/18:3(6Z,9Z,12Z)) (phosphatidylcholine)
   H2O + Phosphatidylcholine(18:2(9Z,12Z)/18:3(6Z,9Z,12Z)) -> H+ + Choline + 1-9,12-octadecadienoyl-2-6,9,12-octadecatrienoyl-sn-glycerol-3-phosphate  (cytosol)
   Genes: PHATRDRAFT_12431 or PHATRDRAFT_46400

159. Phospholipase D (18:1(9Z)/18:3(6Z,9Z,12Z)) (phosphatidylcholine)
   H2O + Phosphatidylcholine(18:1(9Z)/18:3(6Z,9Z,12Z)) -> H+ + Choline + 1-9-octadecenoyl-2-6,9,12-octadecatrienoyl-sn-glycerol-3-phosphate  (cytosol)
   Genes: PHATRDRAFT_12431 or PHATRDRAFT_46400

160. Phospholipase D (20:5(5Z,8Z,11Z,14Z,17Z)/18:3(6Z,9Z,12Z)) (phosphatidylcholine)
   H2O + Phosphatidylcholine(20:5(5Z,8Z,11Z,14Z,17Z)/18:3(6Z,9Z,12Z)) -> H+ + Choline + 1-5,8,11,14,17-eicosapentaenoyl-2-6,9,12-octadecatrienoyl-sn-glycerol-3-phosphate  (cytosol)
   Genes: PHATRDRAFT_12431 or PHATRDRAFT_46400

161. Phospholipase A2 (20:5(5Z,8Z,11Z,14Z,17Z)/18:3(6Z,9Z,12Z)) (PA)
   H2O + 1-5,8,11,14,17-eicosapentaenoyl-2-6,9,12-octadecatrienoyl-sn-glycerol-3-phosphate -> H+ + Gamma-linolenic acid + 1-(5Z,8Z,11Z,14Z,17Z)-Eicosapentaenoyl-sn-glycerol-3-phosphate  (cytosol)
   Genes: PHATRDRAFT_45660 or PHATRDRAFT_45518 or PHATRDRAFT_46570 or PHATRDRAFT_49142

162. Gamma-Linolenic acid:CoA ligase (AMP-forming)
   ATP + CoA + Gamma-linolenic acid -> Diphosphate + AMP + Gamma-linolenoyl-CoA  (cytosol)
   Genes: PHATRDRAFT_12420 or ACS4 [PHATRDRAFT_45510]

163. Phospholipase D (22:6(4Z,7Z,10Z,13Z,16Z,19Z)/18:3(6Z,9Z,12Z)) (phosphatidylcholine)
   H2O + Phosphatidylcholine(22:6(4Z,7Z,10Z,13Z,16Z,19Z)/18:3(6Z,9Z,12Z)) -> H+ + Choline + 1-4,7,10,13,16,19-docosahexaenoyl-2-6,9,12-octadecatrienoyl-sn-glycerol-3-phosphate  (cytosol)
   Genes: PHATRDRAFT_12431 or PHATRDRAFT_46400

164. Phospholipase D (14:0/18:3(9Z,12Z,15Z)) (phosphatidylcholine)
   H2O + Phosphatidylcholine(14:0/18:3(9Z,12Z,15Z)) -> H+ + Choline + 1-tetradecanoyl-2-9,12,15-octadecatrienoyl-sn-glycerol-3-phosphate  (cytosol)
   Genes: PHATRDRAFT_12431 or PHATRDRAFT_46400

165. Phospholipase D (16:0/18:3(9Z,12Z,15Z)) (phosphatidylcholine)
   H2O + Phosphatidylcholine(16:0/18:3(9Z,12Z,15Z)) -> H+ + Choline + 1-hexadecanoyl-2-9,12,15-octadecatrienoyl-sn-glycerol-3-phosphate  (cytosol)
   Genes: PHATRDRAFT_12431 or PHATRDRAFT_46400

166. Phospholipase D (16:1(9Z)/18:3(9Z,12Z,15Z)) (phosphatidylcholine)
   H2O + Phosphatidylcholine(16:1(9Z)/18:3(9Z,12Z,15Z)) -> H+ + Choline + 1-9-hexadecenoyl-2-9,12,15-octadecatrienoyl-sn-glycerol-3-phosphate  (cytosol)
   Genes: PHATRDRAFT_12431 or PHATRDRAFT_46400

167. Phospholipase D (18:0/18:3(9Z,12Z,15Z)) (phosphatidylcholine)
   H2O + Phosphatidylcholine(18:0/18:3(9Z,12Z,15Z)) -> H+ + Choline + 1-octadecanoyl-2-9,12,15-octadecatrienoyl-sn-glycerol-3-phosphate  (cytosol)
   Genes: PHATRDRAFT_12431 or PHATRDRAFT_46400

168. Phospholipase D (18:2(9Z,12Z)/18:3(9Z,12Z,15Z)) (phosphatidylcholine)
   H2O + Phosphatidylcholine(18:2(9Z,12Z)/18:3(9Z,12Z,15Z)) -> H+ + Choline + 1-9,12-octadecadienoyl-2-9,12,15-octadecatrienoyl-sn-glycerol-3-phosphate  (cytosol)
   Genes: PHATRDRAFT_12431 or PHATRDRAFT_46400

169. Phospholipase D (18:1(9Z)/18:3(9Z,12Z,15Z)) (phosphatidylcholine)
   H2O + Phosphatidylcholine(18:1(9Z)/18:3(9Z,12Z,15Z)) -> H+ + Choline + 1-9-octadecenoyl-2-9,12,15-octadecatrienoyl-sn-glycerol-3-phosphate  (cytosol)
   Genes: PHATRDRAFT_12431 or PHATRDRAFT_46400

170. Phospholipase D (20:5(5Z,8Z,11Z,14Z,17Z)/18:3(9Z,12Z,15Z)) (phosphatidylcholine)
   H2O + Phosphatidylcholine(20:5(5Z,8Z,11Z,14Z,17Z)/18:3(9Z,12Z,15Z)) -> H+ + Choline + 1-5,8,11,14,17-eicosapentaenoyl-2-9,12,15-octadecatrienoyl-sn-glycerol-3-phosphate  (cytosol)
   Genes: PHATRDRAFT_12431 or PHATRDRAFT_46400

171. Phospholipase A2 (20:5(5Z,8Z,11Z,14Z,17Z)/18:3(9Z,12Z,15Z)) (PA)
   H2O + 1-5,8,11,14,17-eicosapentaenoyl-2-9,12,15-octadecatrienoyl-sn-glycerol-3-phosphate -> H+ + Alpha-Linolenic acid, C18:3, n-3 + 1-(5Z,8Z,11Z,14Z,17Z)-Eicosapentaenoyl-sn-glycerol-3-phosphate  (cytosol)
   Genes: PHATRDRAFT_45660 or PHATRDRAFT_45518 or PHATRDRAFT_46570 or PHATRDRAFT_49142

172. Alpha-Linolenic acid:CoA ligase (AMP-forming), EC 6.2.1.3
   ATP + CoA + Alpha-Linolenic acid, C18:3, n-3 -> Diphosphate + AMP + Alpha-Linolenoyl-CoA  (cytosol)
   Genes: PHATRDRAFT_12420 or ACS4 [PHATRDRAFT_45510]

173. Phospholipase D (22:6(4Z,7Z,10Z,13Z,16Z,19Z)/18:3(9Z,12Z,15Z)) (phosphatidylcholine)
   H2O + Phosphatidylcholine(22:6(4Z,7Z,10Z,13Z,16Z,19Z)/18:3(9Z,12Z,15Z)) -> H+ + Choline + 1-4,7,10,13,16,19-docosahexaenoyl-2-9,12,15-octadecatrienoyl-sn-glycerol-3-phosphate  (cytosol)
   Genes: PHATRDRAFT_12431 or PHATRDRAFT_46400

174. Phospholipase D (14:0/20:4(5Z,8Z,11Z,14Z)) (phosphatidylcholine)
   H2O + Phosphatidylcholine(14:0/20:4(5Z,8Z,11Z,14Z)) -> H+ + Choline + 1-tetradecanoyl-2-5,8,11,14-eicosatetraenoyl-sn-glycerol-3-phosphate  (cytosol)
   Genes: PHATRDRAFT_12431 or PHATRDRAFT_46400

175. Phospholipase D (16:0/20:4(5Z,8Z,11Z,14Z)) (phosphatidylcholine)
   H2O + Phosphatidylcholine(16:0/20:4(5Z,8Z,11Z,14Z)) -> H+ + Choline + 1-hexadecanoyl-2-5,8,11,14-eicosatetraenoyl-sn-glycerol-3-phosphate  (cytosol)
   Genes: PHATRDRAFT_12431 or PHATRDRAFT_46400

176. Phospholipase D (16:1(9Z)/20:4(5Z,8Z,11Z,14Z)) (phosphatidylcholine)
   H2O + Phosphatidylcholine(16:1(9Z)/20:4(5Z,8Z,11Z,14Z)) -> H+ + Choline + 1-9-hexadecenoyl-2-5,8,11,14-eicosatetraenoyl-sn-glycerol-3-phosphate  (cytosol)
   Genes: PHATRDRAFT_12431 or PHATRDRAFT_46400

177. Phospholipase D (18:0/20:4(5Z,8Z,11Z,14Z)) (phosphatidylcholine)
   H2O + Phosphatidylcholine(18:0/20:4(5Z,8Z,11Z,14Z)) -> H+ + Choline + 1-octadecanoyl-2-5,8,11,14-eicosatetraenoyl-sn-glycerol-3-phosphate  (cytosol)
   Genes: PHATRDRAFT_12431 or PHATRDRAFT_46400

178. Phospholipase D (18:2(9Z,12Z)/20:4(5Z,8Z,11Z,14Z)) (phosphatidylcholine)
   H2O + Phosphatidylcholine(18:2(9Z,12Z)/20:4(5Z,8Z,11Z,14Z)) -> H+ + Choline + 1-9,12-octadecadienoyl-2-5,8,11,14-eicosatetraenoyl-sn-glycerol-3-phosphate  (cytosol)
   Genes: PHATRDRAFT_12431 or PHATRDRAFT_46400

179. Phospholipase D (18:1(9Z)/20:4(5Z,8Z,11Z,14Z)) (phosphatidylcholine)
   H2O + Phosphatidylcholine(18:1(9Z)/20:4(5Z,8Z,11Z,14Z)) -> H+ + Choline + 1-9-octadecenoyl-2-5,8,11,14-eicosatetraenoyl-sn-glycerol-3-phosphate  (cytosol)
   Genes: PHATRDRAFT_12431 or PHATRDRAFT_46400

180. Phospholipase D (20:5(5Z,8Z,11Z,14Z,17Z)/20:4(5Z,8Z,11Z,14Z)) (phosphatidylcholine)
   H2O + Phosphatidylcholine(20:5(5Z,8Z,11Z,14Z,17Z)/20:4(5Z,8Z,11Z,14Z)) -> H+ + Choline + 1-5,8,11,14,17-eicosapentaenoyl-2-5,8,11,14-eicosatetraenoyl-sn-glycerol-3-phosphate  (cytosol)
   Genes: PHATRDRAFT_12431 or PHATRDRAFT_46400

181. Phospholipase A2 (20:5(5Z,8Z,11Z,14Z,17Z)/20:4(5Z,8Z,11Z,14Z)) (PA)
   H2O + 1-5,8,11,14,17-eicosapentaenoyl-2-5,8,11,14-eicosatetraenoyl-sn-glycerol-3-phosphate -> H+ + 1-(5Z,8Z,11Z,14Z,17Z)-Eicosapentaenoyl-sn-glycerol-3-phosphate + Arachidonic acid  (cytosol)
   Genes: PHATRDRAFT_45660 or PHATRDRAFT_45518 or PHATRDRAFT_46570 or PHATRDRAFT_49142

182. Fatty-acid--CoA ligase, EC 6.2.1.15
   ATP + CoA + Arachidonic acid -> Diphosphate + AMP + C20:4-CoA  (cytosol)
   Genes: PHATRDRAFT_12420 or ACS4 [PHATRDRAFT_45510]

183. Phospholipase D (22:6(4Z,7Z,10Z,13Z,16Z,19Z)/20:4(5Z,8Z,11Z,14Z)) (phosphatidylcholine)
   H2O + Phosphatidylcholine(22:6(4Z,7Z,10Z,13Z,16Z,19Z)/20:4(5Z,8Z,11Z,14Z)) -> H+ + Choline + 1-4,7,10,13,16,19-docosahexaenoyl-2-5,8,11,14-eicosatetraenoyl-sn-glycerol-3-phosphate  (cytosol)
   Genes: PHATRDRAFT_12431 or PHATRDRAFT_46400

184. Phospholipase D (14:0/14:0) (phosphatidylethanolamine)
   H2O + Phosphatidylethanolamine (ditetradecanoyl, n-C14:0) -> H+ + Ethanolamine + 1,2-ditetradecanoyl-sn-glycerol 3-phosphate  (cytosol)
   Genes: PHATRDRAFT_12431 or PHATRDRAFT_46400

185. Phospholipase D (14:0/16:0) (phosphatidylethanolamine)
   H2O + Phosphatidylethanolamine(14:0/16:0) -> H+ + Ethanolamine + 1-tetradecanoyl-2-hexadecanoyl-sn-glycerol-3-phosphate  (cytosol)
   Genes: PHATRDRAFT_12431 or PHATRDRAFT_46400

186. Phospholipase D (14:0/16:1(9Z)) (phosphatidylethanolamine)
   H2O + Phosphatidylethanolamine(14:0/16:1(9Z)) -> H+ + Ethanolamine + 1-tetradecanoyl-2-9-hexadecenoyl-sn-glycerol-3-phosphate  (cytosol)
   Genes: PHATRDRAFT_12431 or PHATRDRAFT_46400

187. Phospholipase D (14:0/18:0) (phosphatidylethanolamine)
   H2O + Phosphatidylethanolamine(14:0/18:0) -> H+ + Ethanolamine + 1-tetradecanoyl-2-octadecanoyl-sn-glycerol-3-phosphate  (cytosol)
   Genes: PHATRDRAFT_12431 or PHATRDRAFT_46400

188. Phospholipase D (14:0/18:1(9Z)) (phosphatidylethanolamine)
   H2O + Phosphatidylethanolamine(14:0/18:1(9Z)) -> H+ + Ethanolamine + 1-tetradecanoyl-2-9-octadecenoyl-sn-glycerol-3-phosphate  (cytosol)
   Genes: PHATRDRAFT_12431 or PHATRDRAFT_46400

189. Phospholipase D (14:0/20:5(5Z,8Z,11Z,14Z,17Z)) (phosphatidylethanolamine)
   H2O + Phosphatidylethanolamine(14:0/20:5(5Z,8Z,11Z,14Z,17Z)) -> H+ + Ethanolamine + 1-tetradecanoyl-2-5,8,11,14,17-eicosapentaenoyl-sn-glycerol-3-phosphate  (cytosol)
   Genes: PHATRDRAFT_12431 or PHATRDRAFT_46400

190. Phospholipase D (14:0/22:6(4Z,7Z,10Z,13Z,16Z,19Z)) (phosphatidylethanolamine)
   H2O + Phosphatidylethanolamine(14:0/22:6(4Z,7Z,10Z,13Z,16Z,19Z)) -> H+ + Ethanolamine + 1-tetradecanoyl-2-4,7,10,13,16,19-docosahexaenoyl-sn-glycerol-3-phosphate  (cytosol)
   Genes: PHATRDRAFT_12431 or PHATRDRAFT_46400

191. Phospholipase D (16:0/14:0) (phosphatidylethanolamine)
   H2O + Phosphatidylethanolamine(16:0/14:0) -> H+ + Ethanolamine + 1-hexadecanoyl-2-tetradecanoyl-sn-glycerol-3-phosphate  (cytosol)
   Genes: PHATRDRAFT_12431 or PHATRDRAFT_46400

192. Phospholipase D (16:0/16:0) (phosphatidylethanolamine)
   H2O + Phosphatidylethanolamine (dihexadecanoyl, n-C16:0) -> H+ + Ethanolamine + 1,2-dihexadecanoyl-sn-glycerol 3-phosphate  (cytosol)
   Genes: PHATRDRAFT_12431 or PHATRDRAFT_46400

193. Phospholipase D (16:0/16:1(9Z)) (phosphatidylethanolamine)
   H2O + Phosphatidylethanolamine(16:0/16:1(9Z)) -> H+ + Ethanolamine + 1-hexadecanoyl-2-9-hexadecenoyl-sn-glycerol-3-phosphate  (cytosol)
   Genes: PHATRDRAFT_12431 or PHATRDRAFT_46400

194. Phospholipase D (16:0/18:0) (phosphatidylethanolamine)
   H2O + Phosphatidylethanolamine(16:0/18:0) -> H+ + Ethanolamine + 1-hexadecanoyl-2-octadecanoyl-sn-glycerol-3-phosphate  (cytosol)
   Genes: PHATRDRAFT_12431 or PHATRDRAFT_46400

195. Phospholipase D (16:0/18:1(9Z)) (phosphatidylethanolamine)
   H2O + Phosphatidylethanolamine(16:0/18:1(9Z)) -> H+ + Ethanolamine + 1-hexadecanoyl,2-(9Z)-octadecenoyl-sn-glycerol 3-phosphate  (cytosol)
   Genes: PHATRDRAFT_12431 or PHATRDRAFT_46400

196. Phospholipase D (16:0/20:5(5Z,8Z,11Z,14Z,17Z)) (phosphatidylethanolamine)
   H2O + Phosphatidylethanolamine(16:0/20:5(5Z,8Z,11Z,14Z,17Z)) -> H+ + Ethanolamine + 1-hexadecanoyl-2-5,8,11,14,17-eicosapentaenoyl-sn-glycerol-3-phosphate  (cytosol)
   Genes: PHATRDRAFT_12431 or PHATRDRAFT_46400

197. Phospholipase D (16:0/22:6(4Z,7Z,10Z,13Z,16Z,19Z)) (phosphatidylethanolamine)
   H2O + Phosphatidylethanolamine(16:0/22:6(4Z,7Z,10Z,13Z,16Z,19Z)) -> H+ + Ethanolamine + 1-hexadecanoyl-2-4,7,10,13,16,19-docosahexaenoyl-sn-glycerol-3-phosphate  (cytosol)
   Genes: PHATRDRAFT_12431 or PHATRDRAFT_46400

198. Phospholipase D (16:1(9Z)/14:0) (phosphatidylethanolamine)
   H2O + Phosphatidylethanolamine(16:1(9Z)/14:0) -> H+ + Ethanolamine + 1-9-hexadecenoyl-2-tetradecanoyl-sn-glycerol-3-phosphate  (cytosol)
   Genes: PHATRDRAFT_12431 or PHATRDRAFT_46400

199. Phospholipase D (16:1(9Z)/16:0) (phosphatidylethanolamine)
   H2O + Phosphatidylethanolamine(16:1(9Z)/16:0) -> H+ + Ethanolamine + 1-9-Hexadecenoyl-2-Hexadecanoyl-sn-glycerol-3-phosphate  (cytosol)
   Genes: PHATRDRAFT_12431 or PHATRDRAFT_46400

200. Phospholipase D (16:1(9Z)/16:1(9Z)) (phosphatidylethanolamine)
   H2O + Phosphatidylethanolamine (dihexadec-9enoyl, n-C16:1) -> H+ + Ethanolamine + 1,2-dihexadec-9-enoyl-sn-glycerol 3-phosphate  (cytosol)
   Genes: PHATRDRAFT_12431 or PHATRDRAFT_46400

201. Phospholipase D (16:1(9Z)/18:0) (phosphatidylethanolamine)
   H2O + Phosphatidylethanolamine(16:1(9Z)/18:0) -> H+ + Ethanolamine + 1-9-hexadecenoyl-2-octadecanoyl-sn-glycerol-3-phosphate  (cytosol)
   Genes: PHATRDRAFT_12431 or PHATRDRAFT_46400

202. Phospholipase D (16:1(9Z)/18:1(9Z)) (phosphatidylethanolamine)
   H2O + Phosphatidylethanolamine(16:1(9Z)/18:1(9Z)) -> H+ + Ethanolamine + 1-9-hexadecenoyl-2-9-octadecenoyl-sn-glycerol-3-phosphate  (cytosol)
   Genes: PHATRDRAFT_12431 or PHATRDRAFT_46400

203. Phospholipase D (16:1(9Z)/20:5(5Z,8Z,11Z,14Z,17Z)) (phosphatidylethanolamine)
   H2O + Phosphatidylethanolamine(16:1(9Z)/20:5(5Z,8Z,11Z,14Z,17Z)) -> H+ + Ethanolamine + 1-9-hexadecenoyl-2-5,8,11,14,17-eicosapentaenoyl-sn-glycerol-3-phosphate  (cytosol)
   Genes: PHATRDRAFT_12431 or PHATRDRAFT_46400

204. Phospholipase D (16:1(9Z)/22:6(4Z,7Z,10Z,13Z,16Z,19Z)) (phosphatidylethanolamine)
   H2O + Phosphatidylethanolamine(16:1(9Z)/22:6(4Z,7Z,10Z,13Z,16Z,19Z)) -> H+ + Ethanolamine + 1-9-hexadecenoyl-2-4,7,10,13,16,19-docosahexaenoyl-sn-glycerol-3-phosphate  (cytosol)
   Genes: PHATRDRAFT_12431 or PHATRDRAFT_46400

205. Phospholipase D (18:0/14:0) (phosphatidylethanolamine)
   H2O + Phosphatidylethanolamine(18:0/14:0) -> H+ + Ethanolamine + 1-octadecanoyl-2-tetradecanoyl-sn-glycerol-3-phosphate  (cytosol)
   Genes: PHATRDRAFT_12431 or PHATRDRAFT_46400

206. Phospholipase D (18:0/16:0) (phosphatidylethanolamine)
   H2O + Phosphatidylethanolamine(18:0/16:0) -> H+ + Ethanolamine + 1-octadecanoyl-2-hexadecanoyl-sn-glycerol-3-phosphate  (cytosol)
   Genes: PHATRDRAFT_12431 or PHATRDRAFT_46400

207. Phospholipase D (18:0/16:1(9Z)) (phosphatidylethanolamine)
   H2O + Phosphatidylethanolamine(18:0/16:1(9Z)) -> H+ + Ethanolamine + 1-octadecanoyl-2-9-hexadecenoyl-sn-glycerol-3-phosphate  (cytosol)
   Genes: PHATRDRAFT_12431 or PHATRDRAFT_46400

208. Phospholipase D (18:0/18:0) (phosphatidylethanolamine)
   H2O + Phosphatidylethanolamine (dioctadecanoyl, n-C18:0) -> H+ + Ethanolamine + 1,2-dioctadecanoyl-sn-glycerol 3-phosphate  (cytosol)
   Genes: PHATRDRAFT_12431 or PHATRDRAFT_46400

209. Phospholipase D (18:0/18:1(9Z))
   H2O + Phosphatidylethanolamine (18:0/18:1(9Z)) -> H+ + Ethanolamine + 1-octadecanoyl,2-(9Z)-octadecenoyl-sn-glycerol 3-phosphate  (cytosol)
   Genes: PHATRDRAFT_12431 or PHATRDRAFT_46400

210. Phospholipase D (18:0/20:5(5Z,8Z,11Z,14Z,17Z)) (phosphatidylethanolamine)
   H2O + Phosphatidylethanolamine(18:0/20:5(5Z,8Z,11Z,14Z,17Z)) -> H+ + Ethanolamine + 1-octadecanoyl-2-5,8,11,14,17-eicosapentaenoyl-sn-glycerol-3-phosphate  (cytosol)
   Genes: PHATRDRAFT_12431 or PHATRDRAFT_46400

211. Phospholipase D (18:0/22:6(4Z,7Z,10Z,13Z,16Z,19Z)) (phosphatidylethanolamine)
   H2O + Phosphatidylethanolamine(18:0/22:6(4Z,7Z,10Z,13Z,16Z,19Z)) -> H+ + Ethanolamine + 1-octadecanoyl-2-4,7,10,13,16,19-docosahexaenoyl-sn-glycerol-3-phosphate  (cytosol)
   Genes: PHATRDRAFT_12431 or PHATRDRAFT_46400

212. Phospholipase D (18:1(9Z)/14:0) (phosphatidylethanolamine)
   H2O + Phosphatidylethanolamine(18:1(9Z)/14:0) -> H+ + Ethanolamine + 1-9-octadecenoyl-2-tetradecanoyl-sn-glycerol-3-phosphate  (cytosol)
   Genes: PHATRDRAFT_12431 or PHATRDRAFT_46400

213. Phospholipase D (18:1(9Z)/16:0) (phosphatidylethanolamine)
   H2O + Phosphatidylethanolamine(18:1(9Z)/16:0) -> H+ + Ethanolamine + 1-(9Z)-octadecenoyl,2-hexadecanoyl-sn-glycerol 3-phosphate  (cytosol)
   Genes: PHATRDRAFT_12431 or PHATRDRAFT_46400

214. Phospholipase D (18:1(9Z)/16:1(9Z)) (phosphatidylethanolamine)
   H2O + Phosphatidylethanolamine(18:1(9Z)/16:1(9Z)) -> H+ + Ethanolamine + 1-(9Z)-octadecenoyl,2-(9Z)-hexadecenoyl-sn-glycerol 3-phosphate  (cytosol)
   Genes: PHATRDRAFT_12431 or PHATRDRAFT_46400

215. Phospholipase D (18:1(9Z)/18:0) (phosphatidylethanolamine)
   H2O + Phosphatidylethanolamine(18:1(9Z)/18:0) -> H+ + Ethanolamine + 1-9-octadecenoyl-2-octadecanoyl-sn-glycerol-3-phosphate  (cytosol)
   Genes: PHATRDRAFT_12431 or PHATRDRAFT_46400

216. Phospholipase D (18:1(9Z)/18:1(9Z)) (phosphatidylethanolamine)
   H2O + Phosphatidylethanolamine(18:1(9Z)/18:1(9Z)) -> H+ + Ethanolamine + 1,2-dioctadec-9-enoyl-sn-glycerol 3-phosphate  (cytosol)
   Genes: PHATRDRAFT_12431 or PHATRDRAFT_46400

217. Phospholipase D (18:1(9Z)/20:5(5Z,8Z,11Z,14Z,17Z)) (phosphatidylethanolamine)
   H2O + Phosphatidylethanolamine(18:1(9Z)/20:5(5Z,8Z,11Z,14Z,17Z)) -> H+ + Ethanolamine + 1-9-octadecenoyl-2-5,8,11,14,17-eicosapentaenoyl-sn-glycerol-3-phosphate  (cytosol)
   Genes: PHATRDRAFT_12431 or PHATRDRAFT_46400

218. Phospholipase D (18:1(9Z)/22:6(4Z,7Z,10Z,13Z,16Z,19Z)) (phosphatidylethanolamine)
   H2O + Phosphatidylethanolamine(18:1(9Z)/22:6(4Z,7Z,10Z,13Z,16Z,19Z)) -> H+ + Ethanolamine + 1-9-octadecenoyl-2-4,7,10,13,16,19-docosahexaenoyl-sn-glycerol-3-phosphate  (cytosol)
   Genes: PHATRDRAFT_12431 or PHATRDRAFT_46400

219. Phospholipase D (20:5(5Z,8Z,11Z,14Z,17Z)/14:0) (phosphatidylethanolamine)
   H2O + Phosphatidylethanolamine(20:5(5Z,8Z,11Z,14Z,17Z)/14:0) -> H+ + Ethanolamine + 1-5,8,11,14,17-eicosapentaenoyl-2-tetradecanoyl-sn-glycerol-3-phosphate  (cytosol)
   Genes: PHATRDRAFT_12431 or PHATRDRAFT_46400

220. Phospholipase D (20:5(5Z,8Z,11Z,14Z,17Z)/16:0) (phosphatidylethanolamine)
   H2O + Phosphatidylethanolamine(20:5(5Z,8Z,11Z,14Z,17Z)/16:0) -> H+ + Ethanolamine + 1-5,8,11,14,17-eicosapentaenoyl-2-hexadecanoyl-sn-glycerol-3-phosphate  (cytosol)
   Genes: PHATRDRAFT_12431 or PHATRDRAFT_46400

221. Phospholipase D (20:5(5Z,8Z,11Z,14Z,17Z)/16:1(9Z)) (phosphatidylethanolamine)
   H2O + Phosphatidylethanolamine(20:5(5Z,8Z,11Z,14Z,17Z)/16:1(9Z)) -> H+ + Ethanolamine + 1-5,8,11,14,17-eicosapentaenoyl-2-9-hexadecenoyl-sn-glycerol-3-phosphate  (cytosol)
   Genes: PHATRDRAFT_12431 or PHATRDRAFT_46400

222. Phospholipase D (20:5(5Z,8Z,11Z,14Z,17Z)/18:0) (phosphatidylethanolamine)
   H2O + Phosphatidylethanolamine(20:5(5Z,8Z,11Z,14Z,17Z)/18:0) -> H+ + Ethanolamine + 1-5,8,11,14,17-eicosapentaenoyl-2-octadecanoyl-sn-glycerol-3-phosphate  (cytosol)
   Genes: PHATRDRAFT_12431 or PHATRDRAFT_46400

223. Phospholipase D (20:5(5Z,8Z,11Z,14Z,17Z)/18:1(9Z)) (phosphatidylethanolamine)
   H2O + Phosphatidylethanolamine(20:5(5Z,8Z,11Z,14Z,17Z)/18:1(9Z)) -> H+ + Ethanolamine + 1-5,8,11,14,17-eicosapentaenoyl-2-9-octadecenoyl-sn-glycerol-3-phosphate  (cytosol)
   Genes: PHATRDRAFT_12431 or PHATRDRAFT_46400

224. Phospholipase D (20:5(5Z,8Z,11Z,14Z,17Z)/20:5(5Z,8Z,11Z,14Z,17Z)) (phosphatidylethanolamine)
   H2O + Phosphatidylethanolamine(20:5(5Z,8Z,11Z,14Z,17Z)/20:5(5Z,8Z,11Z,14Z,17Z)) -> H+ + Ethanolamine + 1-5,8,11,14,17-eicosapentaenoyl-2-5,8,11,14,17-eicosapentaenoyl-sn-glycerol-3-phosphate  (cytosol)
   Genes: PHATRDRAFT_12431 or PHATRDRAFT_46400

225. Phospholipase D (20:5(5Z,8Z,11Z,14Z,17Z)/22:6(4Z,7Z,10Z,13Z,16Z,19Z)) (phosphatidylethanolamine)
   H2O + Phosphatidylethanolamine(20:5(5Z,8Z,11Z,14Z,17Z)/22:6(4Z,7Z,10Z,13Z,16Z,19Z)) -> H+ + Ethanolamine + 1-5,8,11,14,17-eicosapentaenoyl-2-4,7,10,13,16,19-docosahexaenoyl-sn-glycerol-3-phosphate  (cytosol)
   Genes: PHATRDRAFT_12431 or PHATRDRAFT_46400

226. Phospholipase D (22:6(4Z,7Z,10Z,13Z,16Z,19Z)/14:0) (phosphatidylethanolamine)
   H2O + Phosphatidylethanolamine(22:6(4Z,7Z,10Z,13Z,16Z,19Z)/14:0) -> H+ + Ethanolamine + 1-4,7,10,13,16,19-docosahexaenoyl-2-tetradecanoyl-sn-glycerol-3-phosphate  (cytosol)
   Genes: PHATRDRAFT_12431 or PHATRDRAFT_46400

227. Phospholipase D (22:6(4Z,7Z,10Z,13Z,16Z,19Z)/16:0) (phosphatidylethanolamine)
   H2O + Phosphatidylethanolamine(22:6(4Z,7Z,10Z,13Z,16Z,19Z)/16:0) -> H+ + Ethanolamine + 1-4,7,10,13,16,19-docosahexaenoyl-2-hexadecanoyl-sn-glycerol-3-phosphate  (cytosol)
   Genes: PHATRDRAFT_12431 or PHATRDRAFT_46400

228. Phospholipase D (22:6(4Z,7Z,10Z,13Z,16Z,19Z)/16:1(9Z)) (phosphatidylethanolamine)
   H2O + Phosphatidylethanolamine(22:6(4Z,7Z,10Z,13Z,16Z,19Z)/16:1(9Z)) -> H+ + Ethanolamine + 1-4,7,10,13,16,19-docosahexaenoyl-2-9-hexadecenoyl-sn-glycerol-3-phosphate  (cytosol)
   Genes: PHATRDRAFT_12431 or PHATRDRAFT_46400

229. Phospholipase D (22:6(4Z,7Z,10Z,13Z,16Z,19Z)/18:0) (phosphatidylethanolamine)
   H2O + Phosphatidylethanolamine(22:6(4Z,7Z,10Z,13Z,16Z,19Z)/18:0) -> H+ + Ethanolamine + 1-4,7,10,13,16,19-docosahexaenoyl-2-octadecanoyl-sn-glycerol-3-phosphate  (cytosol)
   Genes: PHATRDRAFT_12431 or PHATRDRAFT_46400

230. Phospholipase D (22:6(4Z,7Z,10Z,13Z,16Z,19Z)/18:1(9Z)) (phosphatidylethanolamine)
   H2O + Phosphatidylethanolamine(22:6(4Z,7Z,10Z,13Z,16Z,19Z)/18:1(9Z)) -> H+ + Ethanolamine + 1-4,7,10,13,16,19-docosahexaenoyl-2-9-octadecenoyl-sn-glycerol-3-phosphate  (cytosol)
   Genes: PHATRDRAFT_12431 or PHATRDRAFT_46400

231. Phospholipase D (22:6(4Z,7Z,10Z,13Z,16Z,19Z)/20:5(5Z,8Z,11Z,14Z,17Z)) (phosphatidylethanolamine)
   H2O + Phosphatidylethanolamine(22:6(4Z,7Z,10Z,13Z,16Z,19Z)/20:5(5Z,8Z,11Z,14Z,17Z)) -> H+ + Ethanolamine + 1-4,7,10,13,16,19-docosahexaenoyl-2-5,8,11,14,17-eicosapentaenoyl-sn-glycerol-3-phosphate  (cytosol)
   Genes: PHATRDRAFT_12431 or PHATRDRAFT_46400

232. Phospholipase D (22:6(4Z,7Z,10Z,13Z,16Z,19Z)/22:6(4Z,7Z,10Z,13Z,16Z,19Z)) (phosphatidylethanolamine)
   H2O + Phosphatidylethanolamine(22:6(4Z,7Z,10Z,13Z,16Z,19Z)/22:6(4Z,7Z,10Z,13Z,16Z,19Z)) -> H+ + Ethanolamine + 1-4,7,10,13,16,19-docosahexaenoyl-2-4,7,10,13,16,19-docosahexaenoyl-sn-glycerol-3-phosphate  (cytosol)
   Genes: PHATRDRAFT_12431 or PHATRDRAFT_46400

233. Phospholipase D (14:0/18:2(9Z,12Z)) (phosphatidylethanolamine)
   H2O + Phosphatidylethanolamine(14:0/18:2(9Z,12Z)) -> H+ + Ethanolamine + 1-tetradecanoyl-2-9,12-octadecadienoyl-sn-glycerol-3-phosphate  (cytosol)
   Genes: PHATRDRAFT_12431 or PHATRDRAFT_46400

234. Phospholipase D (16:0/18:2(9Z,12Z)) (phosphatidylethanolamine)
   H2O + Phosphatidylethanolamine(16:0/18:2(9Z,12Z)) -> H+ + Ethanolamine + 1-hexadecanoyl-2-9,12-octadecadienoyl-sn-glycerol-3-phosphate  (cytosol)
   Genes: PHATRDRAFT_12431 or PHATRDRAFT_46400

235. Phospholipase D (16:1(9Z)/18:2(9Z,12Z)) (phosphatidylethanolamine)
   H2O + Phosphatidylethanolamine(16:1(9Z)/18:2(9Z,12Z)) -> H+ + Ethanolamine + 1-9-hexadecenoyl-2-9,12-octadecadienoyl-sn-glycerol-3-phosphate  (cytosol)
   Genes: PHATRDRAFT_12431 or PHATRDRAFT_46400

236. Phospholipase D (18:0/18:2(9Z,12Z)) (phosphatidylethanolamine)
   H2O + Phosphatidylethanolamine(18:0/18:2(9Z,12Z)) -> H+ + Ethanolamine + 1-octadecanoyl-2-9,12-octadecadienoyl-sn-glycerol-3-phosphate  (cytosol)
   Genes: PHATRDRAFT_12431 or PHATRDRAFT_46400